699034.5 (emmamglass/PATHGENN): Cysteine and methionine metabolism
Organism: Clostridioides difficile BI1
27 reactions and 42 genes.
The model file names no subsystems; reactions are grouped by the subsystem or pathway that their identifiers have in BiGG, VMH, KEGG or MetaCyc, so a group may be only a fragment of its pathway.
Gene identifiers with a prefix, such as cdc:CD196_2027, appear to be sequence matches in KEGG and can belong to other species.

1. 3-Mercaptolactate:NAD+ oxidoreductase (rxn02228_c), EC 1.1.1.27
   3-Mercaptolactate + NAD <-> Mercaptopyruvate + NADH + H+  (cytosol)
   Genes: cdc:CD196_2027

2. CGT (rxn34671_c), EC 2.6.1.1, 2.6.1.3
   L-Glutamate + Mercaptopyruvate <-> 2-Oxoglutarate + L-Cysteine  (cytosol)
   Genes: pdc:CDIF630_03092 or cdf:CD630_01070 or cdf:CD630_13390

3. L-Cysteate:2-oxoglutarate aminotransferase (rxn33740_c), EC 2.6.1.1
   L-Cysteate + 2-Oxoglutarate <-> 3-Sulfopyruvate + L-Glutamate  (cytosol)
   Genes: pdc:CDIF630_03092 or cdf:CD630_01070 or cdf:CD630_13390

4. 3-Sulfino-L-Alanine:2-Oxoglutarate Aminotransferase (rxn33295_c), EC 2.6.1.1
   3-Sulfinoalanine + 2-Oxoglutarate <-> 3-Sulfinopyruvate + L-Glutamate  (cytosol)
   Genes: pdc:CDIF630_03092 or cdf:CD630_01070 or cdf:CD630_13390

5. 2-keto-4-methylthiobutyrate transamination (rxn32249_c), EC 2.6.1.5, 2.6.1.57
   4-methylthio 2-oxobutyrate + L-Glutamate <-> 2-Oxoglutarate + L-Methionine  (cytosol)
   Genes: cdc:CD196_2223 or mdv:C5Q96_00430

6. Methionine Adenosyltransferase (rxn28979_c), EC 2.5.1.6
   L-Methionine + H2O + ATP -> Phosphate + PPi + S-Adenosyl-L-methionine + H+  (cytosol)
   Genes: cdf:CD630_01300

7. DNA (cytosine-5-)-methyltransferase (rxn35283_c), EC 2.1.1.37
   S-Adenosyl-L-methionine + DNA cytosine <-> S-Adenosyl-homocysteine + DNA 5-methylcytosine + H+  (cytosol)
   Genes: rto:RTO_14860 or kge:TQ33_0755 or hpe:HPELS_00265 or kan:IMCC3317_00230 or bgx:ESN35_06080 or dsw:QR90_05065 or sgq:SGLAD_v1c04160

8. S-Adenosyl-L-homocysteine homocysteinylribohydrolase (rxn00143_c), EC 3.2.2.9
   H2O + S-Adenosyl-homocysteine <-> S-Ribosylhomocysteine + Adenine  (cytosol)
   Genes: cdc:CD196_2447

9. 5'-methylthioadenosine nucleosidase (rxn30734_c), EC 3.2.2.16, 3.2.2.9
   H2O + 5-Methylthioadenosine <-> 5-Methylthio-D-ribose + Adenine  (cytosol)
   Genes: cdc:CD196_2447

10. S-(5-deoxy-D-ribos-5-yl)-L-homocysteine homocysteine-lyase[(4S)-4,5-dihydroxypentan-2,3-dione-forming] (rxn14169_c), EC 4.4.1.21
   S-Ribosylhomocysteine -> N-(3-Oxododecanoyl)homoserine lactone + Homocysteine  (cytosol)
   Genes: cdf:CD630_35980

11. 5-Methyltetrahydrofolate:L-homocysteine S-methyltransferase (rxn35345_c), EC 2.1.1.13
   5-Methyltetrahydrofolate + Homocysteine <-> L-Methionine + Tetrahydrofolate  (cytosol)
   Genes: cdc:CD196_3388 or eel:EUBELI_01383

12. L-Methionine methanethiol-lyase (deaminating) (rxn30731_c), EC 4.4.1.11
   H2O + L-Methionine -> MTTL + NH3 + 2-Oxobutyrate  (cytosol)
   Genes: cdf:CD630_35770 or cdc:CD196_3369 or cbi:CLJ_B0032

13. ADENOSYLHOMOCYSTEINASE-RXN (rxn33400_c), EC 3.3.1.1
   H2O + S-Adenosyl-homocysteine <-> Homocysteine + Adenosine  (cytosol)
   Genes: prg:RB151_009590

14. Adenosylmethionine Decarboxylase (rxn32132_c), EC 4.1.1.50
   S-Adenosyl-L-methionine + H+ -> S-Adenosylmethioninamine + CO2  (cytosol)
   Genes: cdf:CD630_08890

15. Putrescine Aminopropyltransferase (rxn28988_c), EC 2.5.1.16
   Putrescine + S-Adenosylmethioninamine <-> Spermidine + H+ + 5-Methylthioadenosine  (cytosol)
   Genes: cdf:CD630_08900

16. S-Adenosylmethioninamine:Spermidine 3-Aminopropyltransferase (rxn34576_c), EC 2.5.1.16, 2.5.1.22
   Spermine + H+ + 5-Methylthioadenosine <-> Spermidine + S-Adenosylmethioninamine  (cytosol)
   Genes: cdf:CD630_08900

17. L-Cysteine Hydrogen-Sulfide-Lyase (Deaminating; Pyruvate-Forming) (rxn33352_c), EC 4.1.99.1, 4.4.1.1, 4.4.1.28
   L-Cysteine + H2O -> H2S + NH3 + Pyruvate + H+  (cytosol)
   Genes: fpe:Ferpe_0257 or cdc:CD196_2330 or cdc:CD196_2817 or cdc:CD196_3217 or cdc:CD196_1806 or cdc:CD196_2537 or mvu:Metvu_0638 or cdc:CD196_2575

18. L-Cystine L-Cysteine-Lyase (Deaminating) (rxn01735_c), EC 4.4.1.1, 4.4.1.8
   L-Cystine + H2O <-> Thiocysteine + NH3 + Pyruvate  (cytosol)
   Genes: fpe:Ferpe_0257 or cdc:CD196_2330 or cdc:CD196_2817 or cdc:CD196_3217 or cdc:CD196_1806 or cdc:CD196_2537 or cdc:CD196_2575

19. 3-Mercaptopyruvate:cyanide sulfurtransferase (rxn02229_c), EC 2.8.1.2
   Sulfite + Mercaptopyruvate <-> Pyruvate + H2S2O3  (cytosol)
   Genes: cdf:CD630_15350

20. O-Acetyl-L-Homoserine:Hydrogen Sulfide S-(3-Amino-3-Carboxypropyl)Transferase (rxn35281_c), EC 2.5.1.49, 4.2.99.10
   O-Acetyl-L-homoserine + H2S -> Acetate + Homocysteine  (cytosol)
   Genes: cdf:CD630_18250

21. Cysteine Synthase (rxn32343_c), EC 2.5.1.47, 2.5.1.65
   H2S + O-Acetyl-L-serine -> Acetate + L-Cysteine  (cytosol)
   Genes: pfla:Pflav_073950 or cdf:CD630_16650 or cdf:CD630_15940

22. Beta-cystathionase (rxn30634_c), EC 4.4.1.8
   (2R)-2-azaniumyl-4-{[(2R)-2-azaniumyl-2-carboxylatoethyl]sulfanyl}butanoate + H2O -> Homocysteine + NH3 + Pyruvate  (cytosol)
   Genes: fpe:Ferpe_0257 or cdc:CD196_2330 or cdc:CD196_2817 or cdc:CD196_3217 or cdc:CD196_1806 or cdc:CD196_2537 or cdc:CD196_2575

23. Serine Acetyltransferase (rxn27109_c), EC 2.3.1.30
   Acetyl-CoA + L-Serine <-> CoA + O-Acetyl-L-serine  (cytosol)
   Genes: cdf:CD630_15950 or bsym:CIT39_05030

24. 3-Sulfino-L-alanine 4-carboxy-lyase (rxn00624_c), EC 4.1.1.12
   3-Sulfinoalanine + H+ <-> Sulfur dioxide + L-Alanine  (cytosol)
   Genes: cdc:CD196_2360

25. Homoserine O-Succinyltransferase (rxn33981_c), EC 2.3.1.46
   Succinyl-CoA + L-Homoserine -> O-Succinyl-L-homoserine + CoA  (cytosol)
   Genes: cdf:CD630_18260

26. Acetyl-CoA:L-homoserine O-acetyltransferase (rxn01303_c), EC 2.3.1.31
   Acetyl-CoA + L-Homoserine -> CoA + O-Acetyl-L-homoserine  (cytosol)
   Genes: cdf:CD630_18260

27. L-Serine hydro-lyase (deaminating) (rxn00426_c), EC 4.3.1.17
   L-Serine <-> Dehydroalanine + H2O  (cytosol)
   Genes: cdf:CD630_32220